AGORA2 Escherichia coli FRIK920: Miscellaneous
Organism: Escherichia coli FRIK920
16 reactions and 31 genes.

reaction | equation | compartment | EC | gene rule | PMID
AAPAT: ADP:alpha-D-aldose-1-phosphate adenylyltransferase | ADP + beta-L-Aldose 1-phosphate <-> ADP-aldose + hydrogenphosphate | cytosol | - | WP_001090366.1 | -
AMDH: Amide hydrolase | Amide + Water <-> R total + Ammonium | cytosol | - | ECFRIK920_RS26660 or WP_001301638.1 | -
CSDPGS: cyclic 2,3-diphosphoglycerate synthase | 2,3-bisphosphonato-D-glycerate(5-) + ATP + proton <-> ADP + Cyclic 2,3-bisphospho-D-glycerate + hydrogenphosphate | cytosol | - | ECFRIK920_RS20675 or WP_001219242.1 | -
GLYALDPP: D-Glyceraldehyde 3-phosphate phosphatase | L-arginine + Glyceraldehyde 3-phosphate <-> proton + L-N2-(2-Carboxyethyl)arginine + hydrogenphosphate | cytosol | - | ECFRIK920_RS23035 or WP_000357265.1 | -
H2CO3D: Carboxylic Acid Dissociation | Carbon dioxide + Water <-> proton + Bicarbonate | cytosol | 4.2.1.1 | (WP_000658652.1 or ECFRIK920_RS03490 or ECFRIK920_RS02120) or WP_000651595.1 | -
HMR_9492: Peptidylproline Cis-Trans-Isomerase | Peptidylproline-(Omega=0) <-> Peptidylproline-(Omega=180) | cytosol | 5.2.1.8 | WP_000861334.1 | -
HMR_9522: Aminoacyl-tRNA Aminoacylhydrolase | N-Substituted-Aminoacyl-tRNA + Water -> N-Substituted-Amino-Acid + tRNA | cytosol | 3.1.1.29 | ECFRIK920_RS25890 | -
HMR_9549: S-Adenosyl-L-Methionine:2- (3-Carboxy-3-Aminopropyl)-L-Histidine Methyltransferase | Peptide-2-[3-Carboxy-3-(Methylammonio)Propyl]-L-Histidine + S-Adenosyl-L-homocysteine + proton <-> Peptide-2-(3-Carboxy-3-Aminopropyl)-L-Histidine + S-Adenosyl-L-methionine | cytosol | 2.1.1.98 | ECFRIK920_RS08320 or WP_000068725.1 or WP_000838077.1 | -
OHNADOR: alcohol:NAD+ oxidoreductase | 2-Hydroxymethylnaphthalene + Nicotinamide adenine dinucleotide <-> 2-Naphthaldehyde + proton + Nicotinamide adenine dinucleotide - reduced | cytosol | - | ECFRIK920_RS28850 or ECFRIK920_RS10265 or ECFRIK920_RS03425 or ECFRIK920_RS25190 or ECFRIK920_RS27615 | -
OHOR: alcohol:NAD+ oxidoreductase | 1-Hydroxymethylnaphthalene + Nicotinamide adenine dinucleotide <-> 1-Naphthaldehyde + proton + Nicotinamide adenine dinucleotide - reduced | cytosol | - | ECFRIK920_RS28850 or ECFRIK920_RS03425 or ECFRIK920_RS10265 or ECFRIK920_RS27615 or ECFRIK920_RS25190 | -
OPMEPH: Orthophosphoric-monoester phosphohydrolase (alkaline optimum) | Water + Phosphate monoester <-> proton + alcohol + hydrogenphosphate | cytosol | - | WP_000985542.1 or WP_000114286.1 | -
PDT: NAD+:peptide-diphthamide N-(ADP-D-ribosyl)transferase | Nicotinamide adenine dinucleotide + Peptide diphthamide <-> proton + Nicotinamide + Peptide N-(ADP-D-ribosyl)diphthamide | cytosol | - | WP_000477811.1 or ECFRIK920_RS01345 | -
POHNADOR: primary_alcohol:NAD+ oxidoreductase | Primary alcohol + Nicotinamide adenine dinucleotide <-> Aldehyde + proton + Nicotinamide adenine dinucleotide - reduced | cytosol | - | ECFRIK920_RS28850 or ECFRIK920_RS03425 or ECFRIK920_RS10265 or ECFRIK920_RS25190 or ECFRIK920_RS27615 | -
PPH: [Acetyl-CoA carboxylase] phosphate phosphohydrolase | [Acetyl-CoA carboxylase] phosphate + Water <-> [Acetyl-CoA carboxylase] + proton + hydrogenphosphate | cytosol | - | WP_000482901.1 or WP_000057871.1 | -
PRDX: Peroxidase (Multiple Substrates) | Hydrogen peroxide + methanol -> formaldehyde + 2 Water | cytosol | 1.11.1.21, 1.11.1.6, 1.11.1.7 | (ECFRIK920_RS13375 or ECFRIK920_RS26585 or WP_000488340.1 or ECFRIK920_RS07485) or (ECFRIK920_RS26585 or ECFRIK920_RS07485) | -
SOHOR: Secondary_alcohol:NAD+ oxidoreductase | Secondary alcohol + Nicotinamide adenine dinucleotide <-> proton + Ketone + Nicotinamide adenine dinucleotide - reduced | cytosol | - | ECFRIK920_RS27615 or ECFRIK920_RS25190 or ECFRIK920_RS10265 or ECFRIK920_RS03425 or ECFRIK920_RS28850 | -